AGORA2 Helicobacter pylori HP250AFii: Nucleotide sugar metabolism
Organism: Helicobacter pylori HP250AFii
4 reactions and 3 genes.
Reactions are grouped by the subsystem they have in other AGORA2 strains.

- D-Glucose 1-phosphate + GTP + proton -> GDP-glucose + Diphosphate in the cytoplasm. GTP:alpha-D-glucose-1-phosphate guanylyltransferase, encoded by WP_001949873.1 or HMPREF1438_RS00085.
- dTTP + D-Glucose 1-phosphate + proton -> dTDP-glucose(2-) + Diphosphate in the cytoplasm. Glucose-1-Phosphate Thymidylyltransferase (EC 2.7.7.24), no gene assigned. MetaNetX MNXR69063.
- dTDP-glucose(2-) -> dTDP-4-dehydro-6-deoxy-alpha-D-glucose(2-) + Water in the cytoplasm. DTDPglucose 4, 6-Dehydratase (EC 4.2.1.46), no gene assigned. MetaNetX MNXR5009.
- L-glutamate + UDP-4-ketopentose <-> 2-Oxoglutarate + UDP-4-amino-4-deoxy-L-arabinose in the cytoplasm. UDP-4-amino-4-deoxy-L-arabinose--oxoglutarate aminotransferase, encoded by WP_001949190.1.

Genes: WP_001949873.1, HMPREF1438_RS00085, WP_001949190.1